One subsystem of AGORA 1.03 Providencia rustigianii DSM 4541, a genome-scale metabolic model of Providencia rustigianii DSM 4541: 10 reactions and 44 genes.

1. Alanine Racemase, EC 5.1.1.1
   L-alanine ⇌ D-alanine  (cytosol)
   Genes: 500637.6.peg.2562 or 500637.6.peg.3302 or 500637.6.peg.3645 or 500637.6.peg.6826

2. D-alanine--D-alanine ligase (EC 6.3.2.4)
   2 D-alanine + ATP → ADP + D-Alanyl-D-alanine + H+ + phosphate  (cytosol)
   Genes: 500637.6.peg.2141 or 500637.6.peg.3171 or 500637.6.peg.3776 or 500637.6.peg.6225

3. D-Amino acid dehydrogenase, EC 1.4.99.1
   D-alanine + FAD + H2O → FADH2 + Ammonium + pyruvate  (cytosol)
   Genes: 500637.6.peg.1566 or 500637.6.peg.3303 or 500637.6.peg.3644 or 500637.6.peg.6428

4. Argininosuccinate Lyase, EC 4.3.2.1
   N(omega)-(L-Arginino)succinate ⇌ L-argininium(1+) + Fumarate  (cytosol)
   Genes: 500637.6.peg.1848 or 500637.6.peg.4648 or 500637.6.peg.470 or 500637.6.peg.5486 or 500637.6.peg.5700 or 500637.6.peg.7143 or 500637.6.peg.784 or 500637.6.peg.871

5. argininosuccinate synthase, reversible
   L-aspartate(1-) + ATP + L-citrulline ⇌ AMP + N(omega)-(L-Arginino)succinate + H+ + Diphosphate  (cytosol)
   Genes: 500637.6.peg.471 or 500637.6.peg.7144

6. Asparagine Synthase (Glutamine-Hydrolysing), EC 6.3.5.4
   L-aspartate(1-) + ATP + L-glutamine + H2O → AMP + L-asparagine + L-glutamate(1-) + H+ + Diphosphate  (cytosol)
   Genes: 500637.6.peg.17 or 500637.6.peg.7065

7. L-Asparagine Amidohydrolase / Cyanoamino Acid Metabolism / Nitrogen Metabolism Ec:3.5.1.1 Ec:3.5.1.38
   L-asparagine + H2O → L-aspartate(1-) + Ammonium  (cytosol)
   Genes: 500637.6.peg.3295 or 500637.6.peg.3415 or 500637.6.peg.3652 or 500637.6.peg.4343

8. asparagine synthetase, EC 6.3.1.1, 6.3.5.4
   L-aspartate(1-) + ATP + Ammonium → AMP + L-asparagine + H+ + Diphosphate  (cytosol)
   Genes: 500637.6.peg.127 or 500637.6.peg.6956

9. L-aspartase, EC 4.3.1.1
   L-aspartate(1-) → Fumarate + Ammonium  (cytosol)
   Genes: 500637.6.peg.2462 or 500637.6.peg.362 or 500637.6.peg.4634 or 500637.6.peg.479 or 500637.6.peg.6728 or 500637.6.peg.6926 or 500637.6.peg.7152 or 500637.6.peg.798

10. Aspartate Transaminase, EC 2.6.1.1
   2-Oxoglutarate + L-aspartate(1-) ⇌ L-glutamate(1-) + Oxaloacetate  (cytosol)
   Genes: 500637.6.peg.2898 or 500637.6.peg.3154 or 500637.6.peg.3449 or 500637.6.peg.3791 or 500637.6.peg.3968 or 500637.6.peg.4311

Subsystem: Alanine and aspartate metabolism